Path2Models BMID000000141490: Chlorocyclohexane and chlorobenzene degradation
Organism: Metallosphaera sedula (strain ATCC 51363 / DSM 5348)
12 reactions and 7 genes.
The model assigns no subsystems; reactions are grouped by the KEGG pathway of their KEGG reaction, so a group may be only a fragment of its pathway. Arrows are two-way because the pipeline did not curate directions.

reaction | equation | compartment | EC | gene rule | PMID
MNXR60298_i: 4-carboxymethylenebut-2-en-4-olide lactonohydrolase | H2O + trans-dienelactone <-> H(+) + maleylacetate | intracellular | 3.1.1.45 | MSED_RS06505 [Msed_1285] or MetaCyc_GH1O_1300_MONOMER | -
MNXR10798_i: 4-Carboxymethylenebut-2-en-4-olide lactonohydrolase | H2O + 4-carboxylatomethylenebut-2-en-4-olide <-> H(+) + maleylacetate | intracellular | 3.1.1.45 | MSED_RS06505 [Msed_1285] or MetaCyc_GH1O_1300_MONOMER | -
MNXR13296_i: R05355 | Cl(-) + maleylacetate + NAD(+) <-> NADH(2-) + 2-chloromaleylacetate | intracellular | 1.3.1.32 | MSED_RS05375 [Msed_1062] | -
MNXR16163_i: R05511 | H2O + cis-2-chloro-4-carboxylatomethylenebut-2-en-1,4-olide <-> H(+) + 2-chloromaleylacetate | intracellular | 3.1.1.45 | MSED_RS06505 [Msed_1285] | -
MNXR60300_i: 3-oxoadipate:NAD(P)+ oxidoreductase | H(+) + Cl(-) + 2-chloro-3-oxoadipate + 2 NAD(+) <-> 2 H(+) + 2 NADH(2-) + 2,5-dichloro-4-oxohex-2-enedioate(2-) | intracellular | 1.3.1.32 | MSED_RS05375 [Msed_1062] | -
MNXR60296_i: 4-carboxymethylenebut-2-en-4-olide lactonohydrolase | H2O + 2,5-dichloro-trans-dienelactone <-> H(+) + 2,5-dichloro-4-oxohex-2-enedioate(2-) | intracellular | 3.1.1.45 | MSED_RS06505 [Msed_1285] | -
MNXR18620_i: 2,4-dichloro-3-oxoadipate:NAD+ oxidoreductase | H(+) + Cl(-) + 2 NAD(+) + 2,4-Dichloro-3-oxoadipate <-> 2 H(+) + 2 NADH(2-) + 2,3,5-trichloromaleylacetic acid | intracellular | 1.3.1.32 | MSED_RS05375 [Msed_1062] | -
MNXR18621_i: 2,4-dichloro-3-oxoadipate:NADP+ oxidoreductase | H(+) + Cl(-) + 2 NADP(+) + 2,4-Dichloro-3-oxoadipate <-> 2 H(+) + 2 NADPH + 2,3,5-trichloromaleylacetic acid | intracellular | 1.3.1.32 | MSED_RS05375 [Msed_1062] | -
MNXR61046_i: 2,3,5-trichlorodienelactone lactonohydrolase | H2O + 2,3,5-Trichlorodienelactone <-> H(+) + 2,3,5-trichloromaleylacetic acid | intracellular | 3.1.1.45 | MSED_RS06505 [Msed_1285] | -
MNXR9912_i: Chloroacetic acid halidohydrolase | H(+) + glycolate + Cl(-) <-> chloroacetate + H2O | intracellular | 3.8.1.10, 3.8.1.2, 3.8.1.3, 3.8.1.9 | MSED_RS05505 [Msed_1088] or MSED_RS03730 [Msed_0732] or MetaCyc_GH1O_1104_MONOMER | -
MNXR41879_i: R05406 | H(+) + 5-Chloro-2-hydroxymuconic semialdehyde <-> 4-chlorocatechol + dioxygen | intracellular | 1.13.11.2 | hpaD [Msed_0995] or hpaD [Msed_1775] | -
MNXR41907_i: Protoanemonin lactonohydrolase | H2O + protoanemonin <-> H(+) + cis-Acetylacrylate | intracellular | 3.1.1.45 | MSED_RS06505 [Msed_1285] | -

Genes: MSED_RS06505, MetaCyc_GH1O_1300_MONOMER, MSED_RS05505, MSED_RS03730, MetaCyc_GH1O_1104_MONOMER, MSED_RS05375, hpaD